One subsystem of filtered-Reactions.tbl (DriesClose/Validation-PaRMMoSaHN), a genome-scale metabolic model of an organism or community that the file does not name: 3 reactions and 10 genes.

reaction | equation | compartment | EC | gene rule | PMID
O-acetyl-L-homoserine:methanethiol 3-amino-3-carboxypropyltransferase | MTTL + O-Acetyl-L-homoserine -> H+ + L-Methionine + Acetate | cytosol | 2.5.1.49 | HFBJIN_01355 or HFBJIN_01360 or HFBJIN_03310 or HFBJIN_03375 or HFBJIN_03410 or HFBJIN_04290 or HFBJIN_18215 | -
O-acetyl-L-homoserine:hydrogen sulfide S-(3-amino-3-carboxypropyl)transferase | O-Acetyl-L-homoserine + H2S -> Acetate + Homocysteine | cytosol | 2.5.1.49 | HFBJIN_01355 or HFBJIN_01360 or HFBJIN_03310 or HFBJIN_03375 or HFBJIN_03410 or HFBJIN_04290 or HFBJIN_18215 | -
O3-acetyl-L-serine:thiosulfate 2-amino-2-carboxyethyltransferase (reducing, L-cysteine-forming) | O-Acetyl-L-serine + H2S2O3 + trdrd -> H+ + Acetate + L-Cysteine + Sulfite + trdox | cytosol | 2.5.1.49 | HFBJIN_01355 or HFBJIN_01360 or HFBJIN_03150 or HFBJIN_03310 or HFBJIN_03375 or HFBJIN_03410 or HFBJIN_03415 or HFBJIN_04290 or HFBJIN_18215 or HFBJIN_22395 | -

Genes: HFBJIN_01355, HFBJIN_01360, HFBJIN_03310, HFBJIN_03375, HFBJIN_03410, HFBJIN_04290, HFBJIN_18215, HFBJIN_03150, HFBJIN_03415, HFBJIN_22395

Subsystem: S-methyl-5-thio-alpha-D-ribose 1-phosphate degradation II